Cardiolipin Biosynthesis CL(i-12:0/15:0/a-17:0/i-21:0) (SMP0232489)

Organism: Homo sapiens
Category: Metabolite Pathway / Metabolic

Description
Cardiolipin (CL) is an important component of the inner mitochondrial membrane where it constitutes about 20% of the total lipid composition. It is essential for the optimal function of numerous enzymes that are involved in mitochondrial energy metabolism (Wikipedia). Cardiolipin biosynthesis occurs mainly in the mitochondria, but there also exists an alternative synthesis route for CDP-diacylglycerol that takes place in the endoplasmic reticulum. This second route may supplement this pathway. All membrane-localized enzymes are coloured dark green in the image. First, dihydroxyacetone phosphate (or glycerone phosphate) from glycolysis is used by the cytosolic enzyme glycerol-3-phosphate dehydrogenase [NAD(+)] to synthesize sn-glycerol 3-phosphate. Second, the mitochondrial outer membrane enzyme glycerol-3-phosphate acyltransferase esterifies an acyl-group to the sn-1 position of sn-glycerol 3-phosphate to form 1-acyl-sn-glycerol 3-phosphate (lysophosphatidic acid or LPA). Third, the enzyme 1-acyl-sn-glycerol-3-phosphate acyltransferase converts LPA into phosphatidic acid (PA or 1,2-diacyl-sn-glycerol 3-phosphate) by esterifying an acyl-group to the sn-2 position of the glycerol backbone. PA is then transferred to the inner mitochondrial membrane to continue cardiolipin synthesis. Fourth, magnesium-dependent phosphatidate cytidylyltransferase catalyzes the conversion of PA into CDP-diacylglycerol. Fifth, CDP-diacylglycerol--glycerol-3-phosphate 3-phosphatidyltransferase synthesizes phosphatidylglycerophosphate (PGP). Sixth, phosphatidylglycerophosphatase and protein-tyrosine phosphatase dephosphorylates PGP to form phosphatidylglycerol (PG). Last, cardiolipin synthase catalyzes the synthesis of cardiolipin by transferring a phosphatidyl group from a second CDP-diacylglycerol to PG. It requires a divalent metal cation cofactor.

Reactions among these elements
1. Dihydroxyacetone phosphate + NADH => Glycerol 3-phosphate + NAD; catalysed by Glycerol-3-phosphate dehydrogenase [NAD(+)], cytoplasmic (GPD1)
2. Isododecanoyl-CoA + Glycerol 3-phosphate => Coenzyme A + LysoPA(i-12:0/0:0); catalysed by Glycerol-3-phosphate acyltransferase (GPAM)

Proteins
Glycerol-3-phosphate dehydrogenase [NAD(+)], cytoplasmic (GPD1, P21695); 1-Acyl-sn-glycerol-3-phosphate acyltransferase epsilon (AGPAT5, Q9NUQ2); Phosphatidate cytidylyltransferase 2 (CDS2, O95674); CDP-diacylglycerol--glycerol-3-phosphate 3-phosphatidyltransferase, mitochondrial (PGS1, Q32NB8); Phosphatidylglycerophosphatase and protein-tyrosine phosphatase 1 (PTPMT1, Q8WUK0); Cardiolipin synthase (CRLS1, Q9UJA2); Glycerol-3-phosphate acyltransferase

Genes in the diagram
GPAM

Metabolites
CDP-DG(a-17:0/i-21:0); Coenzyme A; Cytidine monophosphate; Cytidine triphosphate; Dihydroxyacetone phosphate; Glycerol 3-phosphate; Hydrogen Ion; Isododecanoyl-CoA; LysoPA(i-12:0/0:0); NAD; NADH; Pentadecanoyl-CoA; PG(16:0/16:0); Phosphate; Pyrophosphate; Water

References
PMID 16678169, PMID 21173190, PMID 22409430, PMID 18238778, PMID 16460752, PMID 24549054, PMID 7772607, PMID 14702039, PMID 17974005